filtered-Reactions.tbl (DriesClose/Validation-PaRMMoSaHN): ethylene glycol biosynthesis (engineered)
Organism: an organism or community that the file does not name
5 reactions and 5 genes.

1. Ethanol:NADP+ oxidoreductase (rxn00536_c0), EC 1.1.1.2
   NADP + Ethanol <-> H+ + NADPH + Acetaldehyde  (cytosol)
   Genes: BCPNCO_16855 or BCPNCO_16860 or BCPNCO_17335

2. Glycerol:NADP+ oxidoreductase (rxn00765_c0), EC 1.1.1.2
   NADP + Glycerol <-> H+ + NADPH + D-Glyceraldehyde  (cytosol)
   Genes: BCPNCO_16855 or BCPNCO_16860 or BCPNCO_17335

3. D-Xylonate hydro-lyase (rxn01753_c0), EC 4.2.1.82
   D-Xylonate -> H2O + 2-Dehydro-3-deoxy-D-xylonate  (cytosol)
   Genes: BCPNCO_16170 or BCPNCO_18425

4. indole-3-ethanol:NADP+ oxidoreductase (rxn01939_c0), EC 1.1.1.2
   NADP + Tryptophol <-> H+ + NADPH + Indoleacetaldehyde  (cytosol)
   Genes: BCPNCO_16855 or BCPNCO_16860 or BCPNCO_17335

5. 6-Hydroxyhexanoate:NADP+ oxidoreductase (rxn03546_c0), EC 1.1.1.2
   NADP + 6-Hydroxyhexanoate <-> H+ + NADPH + 6-Oxohexanoate  (cytosol)
   Genes: BCPNCO_16855 or BCPNCO_16860 or BCPNCO_17335